# Cardiolipin Biosynthesis CL(a-13:0/i-15:0/i-16:0/i-17:0)[rac] (SMP0396490)

Organism: Homo sapiens
Category: Metabolite Pathway / Metabolic

## Description
Cardiolipin (CL) is an important component of the inner mitochondrial membrane where it constitutes about 20% of the total lipid composition. It is essential for the optimal function of numerous enzymes that are involved in mitochondrial energy metabolism (Wikipedia). Cardiolipin biosynthesis occurs mainly in the mitochondria, but there also exists an alternative synthesis route for CDP-diacylglycerol that takes place in the endoplasmic reticulum. This second route may supplement this pathway. All membrane-localized enzymes are coloured dark green in the image. First, dihydroxyacetone phosphate (or glycerone phosphate) from glycolysis is used by the cytosolic enzyme glycerol-3-phosphate dehydrogenase [NAD(+)] to synthesize sn-glycerol 3-phosphate. Second, the mitochondrial outer membrane enzyme glycerol-3-phosphate acyltransferase esterifies an acyl-group to the sn-1 position of sn-glycerol 3-phosphate to form 1-acyl-sn-glycerol 3-phosphate (lysophosphatidic acid or LPA). Third, the enzyme 1-acyl-sn-glycerol-3-phosphate acyltransferase converts LPA into phosphatidic acid (PA or 1,2-diacyl-sn-glycerol 3-phosphate) by esterifying an acyl-group to the sn-2 position of the glycerol backbone. PA is then transferred to the inner mitochondrial membrane to continue cardiolipin synthesis. Fourth, magnesium-dependent phosphatidate cytidylyltransferase catalyzes the conversion of PA into CDP-diacylglycerol. Fifth, CDP-diacylglycerol--glycerol-3-phosphate 3-phosphatidyltransferase synthesizes phosphatidylglycerophosphate (PGP). Sixth, phosphatidylglycerophosphatase and protein-tyrosine phosphatase dephosphorylates PGP to form phosphatidylglycerol (PG). Last, cardiolipin synthase catalyzes the synthesis of cardiolipin by transferring a phosphatidyl group from a second CDP-diacylglycerol to PG. It requires a divalent metal cation cofactor.

## Reactions among these elements
1. Dihydroxyacetone phosphate + NADH => Glycerol 3-phosphate + NAD; catalyst: Glycerol-3-phosphate dehydrogenase [NAD(+)], cytoplasmic (GPD1)
2. Anteisotridecanoyl-CoA + Glycerol 3-phosphate => Coenzyme A + LysoPA(a-13:0/0:0); catalyst: Glycerol-3-phosphate acyltransferase (GPAM)
3. LysoPA(a-13:0/0:0) + Isopentadecanoyl-CoA => PA(a-13:0/i-15:0) + Coenzyme A; catalyst: 1-Acyl-sn-glycerol-3-phosphate acyltransferase epsilon (AGPAT5)
4. Cytidine triphosphate + PA(a-13:0/i-15:0) => Pyrophosphate + CDP-DG(a-13:0/i-15:0); catalyst: Phosphatidate cytidylyltransferase 2 (CDS2)
5. CDP-DG(a-13:0/i-15:0) + Glycerol 3-phosphate => PGP(a-13:0/i-15:0) + Cytidine monophosphate; catalyst: CDP-diacylglycerol--glycerol-3-phosphate 3-phosphatidyltransferase, mitochondrial (PGS1)

## Proteins
Glycerol-3-phosphate dehydrogenase [NAD(+)], cytoplasmic (GPD1, P21695); 1-Acyl-sn-glycerol-3-phosphate acyltransferase epsilon (AGPAT5, Q9NUQ2); Phosphatidate cytidylyltransferase 2 (CDS2, O95674); CDP-diacylglycerol--glycerol-3-phosphate 3-phosphatidyltransferase, mitochondrial (PGS1, Q32NB8); Phosphatidylglycerophosphatase and protein-tyrosine phosphatase 1 (PTPMT1, Q8WUK0); Cardiolipin synthase (CRLS1, Q9UJA2); Glycerol-3-phosphate acyltransferase

## Genes in the diagram
GPAM

## Metabolites
Anteisotridecanoyl-CoA; CDP-DG(a-13:0/i-15:0); CDP-DG(i-16:0/i-17:0); Coenzyme A; Cytidine monophosphate; Cytidine triphosphate; Dihydroxyacetone phosphate; Glycerol 3-phosphate; Hydrogen Ion; Isopentadecanoyl-CoA; LysoPA(a-13:0/0:0); NAD; NADH; PA(a-13:0/i-15:0); PG(16:0/16:0); PGP(a-13:0/i-15:0); Phosphate; Pyrophosphate; Water

## References
PMID 16678169, PMID 21173190, PMID 22409430, PMID 16460752, PMID 24549054, PMID 7772607, PMID 14702039, PMID 17974005